# Cardiolipin Biosynthesis CL(14:0/i-16:0/18:2(9Z,11Z)/i-20:0) (SMP0203626)

Organism: Homo sapiens
Category: Metabolite Pathway / Metabolic

## Reactions among these elements
1. Dihydroxyacetone phosphate + NADH => Glycerol 3-phosphate + NAD; catalysed by Glycerol-3-phosphate dehydrogenase [NAD(+)], cytoplasmic (GPD1)
2. Tetradecanoyl-CoA  + Glycerol 3-phosphate => Coenzyme A + LysoPA(14:0/0:0); catalysed by Glycerol-3-phosphate acyltransferase (GPAM), glycerol-3-phosphate acyltransferase

## Proteins
Glycerol-3-phosphate dehydrogenase [NAD(+)], cytoplasmic (GPD1, P21695); 1-Acyl-sn-glycerol-3-phosphate acyltransferase epsilon (AGPAT5, Q9NUQ2); Phosphatidate cytidylyltransferase 2 (CDS2, O95674); CDP-diacylglycerol--glycerol-3-phosphate 3-phosphatidyltransferase, mitochondrial (PGS1, Q32NB8); Phosphatidylglycerophosphatase and protein-tyrosine phosphatase 1 (PTPMT1, Q8WUK0); Cardiolipin synthase (CRLS1, Q9UJA2); Glycerol-3-phosphate acyltransferase

## Genes in the diagram
GPAM

## Metabolites
CDP-DG(18:2(9Z,11Z)/i-20:0); Coenzyme A; Cytidine monophosphate; Cytidine triphosphate; Dihydroxyacetone phosphate; Glycerol 3-phosphate; Hydrogen Ion; Isohexadecanoyl-CoA; LysoPA(14:0/0:0); NAD; NADH; PG(16:0/16:0); Phosphate; Pyrophosphate; Tetradecanoyl-CoA ; Water

## Description
Cardiolipin (CL) is an important component of the inner mitochondrial membrane where it constitutes about 20% of the total lipid composition. It is essential for the optimal function of numerous enzymes that are involved in mitochondrial energy metabolism (Wikipedia). Cardiolipin biosynthesis occurs mainly in the mitochondria, but there also exists an alternative synthesis route for CDP-diacylglycerol that takes place in the endoplasmic reticulum. This second route may supplement this pathway. All membrane-localized enzymes are coloured dark green in the image. First, dihydroxyacetone phosphate (or glycerone phosphate) from glycolysis is used by the cytosolic enzyme glycerol-3-phosphate dehydrogenase [NAD(+)] to synthesize sn-glycerol 3-phosphate. Second, the mitochondrial outer membrane enzyme glycerol-3-phosphate acyltransferase esterifies an acyl-group to the sn-1 position of sn-glycerol 3-phosphate to form 1-acyl-sn-glycerol 3-phosphate (lysophosphatidic acid or LPA). Third, the enzyme 1-acyl-sn-glycerol-3-phosphate acyltransferase converts LPA into phosphatidic acid (PA or 1,2-diacyl-sn-glycerol 3-phosphate) by esterifying an acyl-group to the sn-2 position of the glycerol backbone. PA is then transferred to the inner mitochondrial membrane to continue cardiolipin synthesis. Fourth, magnesium-dependent phosphatidate cytidylyltransferase catalyzes the conversion of PA into CDP-diacylglycerol. Fifth, CDP-diacylglycerol--glycerol-3-phosphate 3-phosphatidyltransferase synthesizes phosphatidylglycerophosphate (PGP). Sixth, phosphatidylglycerophosphatase and protein-tyrosine phosphatase dephosphorylates PGP to form phosphatidylglycerol (PG). Last, cardiolipin synthase catalyzes the synthesis of cardiolipin by transferring a phosphatidyl group from a second CDP-diacylglycerol to PG. It requires a divalent metal cation cofactor.

## References
PMID 16678169, PMID 21173190, PMID 22409430, PMID 18238778, PMID 24549054, PMID 7772607, PMID 14702039, PMID 17974005